PS_utrecht_gapfilled_RCH2-oxoglutarate (NJPBioInfoProjects/bf768_final_project_psimiae_database): Arginine and proline metabolism
Organism: an organism or community that the file does not name
7 reactions.
The model file names no subsystems; reactions are grouped by the subsystem or pathway that their identifiers have in BiGG, VMH, KEGG or MetaCyc, so a group may be only a fragment of its pathway.

- L-Glutamate5-semialdehyde => H2O + H+ + 1-Pyrroline-5-carboxylate in the cytosol. L-glutamate 5-semialdehyde dehydratase (spontaneous), no gene assigned.
- 1-Pyrroline-5-carboxylate + NADH + 2 H+ => L-Proline + NAD in the cytosol. L-Proline:NAD+ 5-oxidoreductase (EC 1.5.1.2), no gene assigned.
- Ornithine + Carbamoylphosphate => Citrulline + H+ + Phosphate in the cytosol. Carbamoyl-phosphate:L-ornithine carbamoyltransferase (EC 2.1.3.3), no gene assigned.
- Citrulline + NH3 => L-Arginine + H2O in the cytosol. L-Arginine iminohydrolase (EC 3.5.3.6), no gene assigned.
- H+ + Ornithine => Putrescine + CO2 in the cytosol. L-ornithine carboxy-lyase (putrescine-forming) (EC 4.1.1.17), no gene assigned.
- NADPH + H+ + L-Aspartate4-semialdehyde + Putrescine => NADP + H2O + (2S)-2-amino-5-[(3-aminopropyl)amino]pentanoate in the cytosol. carboxyspermidine:NADP+ oxidoreductase (EC 1.5.1.43, 1.5.1.-), no gene assigned.
- H+ + (2S)-2-amino-5-[(3-aminopropyl)amino]pentanoate => Spermidine + CO2 in the cytosol. carboxyspermidine carboxy-lyase (spermidine-forming) (EC 4.1.1.-, 4.1.1.96), no gene assigned.